One subsystem of C_difficile_630 (cumbof/muODE), a genome-scale metabolic model of an organism or community that the file does not name: 8 reactions and 4 genes.

1. ATP:nicotinamide-nucleotide adenylyltransferase, EC 2.7.7.18
   ATP + Nicotinamide ribonucleotide <-> PPi + NAD  (cytosol)

2. L-Aspartic acid:oxygen oxidoreductase (deaminating), EC 1.4.3.16
   H2O + O2 + L-Aspartate -> H2O2 + NH3 + Oxaloacetate  (cytosol)
   Genes: NC_009089_1_2459

3. L-aspartate:oxygen oxidoreductase, EC 1.4.3.16
   O2 + L-Aspartate -> H+ + H2O2 + Iminoaspartate  (cytosol)
   Genes: NC_009089_1_2459

4. glycerone phosphate:iminosuccinate alkyltransferase (cyclizing), EC 2.5.1.72
   Iminoaspartate + Glycerone-phosphate -> 2 H2O + Phosphate + Quinolinate  (cytosol)
   Genes: NC_009089_1_2460

5. Nicotinate-nucleotide:pyrophosphate phosphoribosyltransferase (carboxylating), EC 2.4.2.19
   H+ + PRPP + Quinolinate -> PPi + CO2 + Nicotinate ribonucleotide  (cytosol)
   Genes: NC_009089_1_2458

6. ATP:nicotinamide-nucleotide adenylyltransferase, EC 2.7.7.18
   ATP + Nicotinate ribonucleotide <-> PPi + Deamido-NAD  (cytosol)

7. deamido-NAD+:ammonia ligase (AMP-forming), EC 6.3.1.5
   NH3 + ATP + Deamido-NAD -> PPi + 2 H+ + NAD + AMP  (cytosol)
   Genes: NC_009089_1_810

8. L-aspartate : fumarate oxidoreductase (deaminating), EC 1.4.3.16
   L-Aspartate + Fumarate -> H+ + Succinate + Iminoaspartate  (cytosol)
   Genes: NC_009089_1_2459

Genes: NC_009089_1_810, NC_009089_1_2459, NC_009089_1_2458, NC_009089_1_2460

Subsystem: NAD de novo biosynthesis I (from aspartate)